A KEGG organism pathway
Organism: Burkholderia sp. PAMC 28687 (Prokaryotes > Bacteria > Betaproteobacteria > Burkholderia)
Genes are placed on KEGG's reference pathway by orthology. The organism may not use every step.

Reaction sequence 1:
1. D-Glucose 1-phosphate => dTDP-glucose. dTTP + D-Glucose 1-phosphate <=> Diphosphate + dTDP-glucose (R02328, EC 2.7.7.24). Catalysed by glucose-1-phosphate thymidylyltransferase: AX768_12170.
2. dTDP-glucose => dTDP-4-oxo-6-deoxy-D-glucose. dTDP-glucose <=> dTDP-4-oxo-6-deoxy-D-glucose + H2O (R06513, EC 4.2.1.46). Catalysed by dTDP-glucose 4,6-dehydratase: AX768_12175.
3. dTDP-4-oxo-6-deoxy-D-glucose <=> dTDP-4-dehydro-beta-L-rhamnose (R06514, EC 5.1.3.13). Catalysed by dTDP-4-dehydrorhamnose 3,5-epimerase: AX768_12165.
4. dTDP-4-dehydro-beta-L-rhamnose => dTDP-L-rhamnose. dTDP-L-rhamnose + NADP+ <=> dTDP-4-dehydro-beta-L-rhamnose + NADPH + H+ (R02777, EC 1.1.1.133). Catalysed by dTDP-4-dehydrorhamnose reductase: AX768_09840, AX768_12160.

This pathway is Polyketide sugar unit biosynthesis - Burkholderia sp. PAMC 28687.
KEGG pathway bui00523
Class: Metabolism > Metabolism of terpenoids and polyketides

Modules complete in this genome:
dTDP-L-Rha biosynthesis, Glc-1P => dTDP-L-Rha (M00793)
